Path2Models BMID000000140866: Peptidoglycan biosynthesis
Organism: Calditerrivibrio nitroreducens (strain DSM 19672 / NBRC 101217 / Yu37-1)
14 reactions and 19 genes.
The model assigns no subsystems; reactions are grouped by the KEGG pathway of their KEGG reaction, so a group may be only a fragment of its pathway. Arrows are two-way because the pipeline did not curate directions.

- H(+) + UDP-N-acetylmuramoyl-L-alanyl-D-glutamyl-6-carboxy-L-lysyl-D-alanyl-D-alanine + ADP + phosphate ⇌ UDP-N-acetylmuramoyl-L-alanyl-D-gamma-glutamyl-meso-2,6-diaminoheptanedioate(4-) + ATP + D-alanyl-D-alanine in the intracellular. UDP-N-acetylmuramoyl-L-alanyl-D-glutamyl-meso-2,6-diaminoheptanedioate:D-alanyl-D-alanine ligase(ADP-forming) (EC 6.3.2.10, 6.3.2.15), encoded by Calni_1729 or MetaCyc_GHD1_1768_MONOMER.
- H(+) + D-alanyl-D-alanine + ADP + phosphate ⇌ 2 D-alanine zwitterion + ATP in the intracellular. D-alanine:D-alanine ligase (ADP-forming) (EC 6.3.2.4), encoded by Calni_1723 or MetaCyc_GHD1_1762_MONOMER.
- H(+) + ADP + UDP-N-acetyl-alpha-D-muramoyl-L-alanyl-gamma-D-glutamyl-L-lysyl-D-alanyl-D-alanine + phosphate ⇌ ATP + D-alanyl-D-alanine + UDP-N-acetylmuramoyl-L-alanyl-D-gamma-glutamyl-L-lysine(3-) in the intracellular. UDP-N-acetylmuramoyl-L-alanyl-D-glutamyl-L-lysine:alanyl-D-alanine ligase (ADP-forming) (EC 6.3.2.10), encoded by Calni_1729.
- H(+) + UDP-N-acetylmuramoyl-L-alanyl-D-gamma-glutamyl-meso-2,6-diaminoheptanedioate(4-) + ADP + phosphate ⇌ ATP + meso-2,6-diaminopimelic acid dizwitterion + UDP-N-acetylmuramoyl-L-alanyl-D-glutamate(4-) in the intracellular. UDP-N-acetylmuramoyl-L-alanyl-D-glutamate:(L)-meso-2,6-diaminoheptanedioate gamma-ligase (ADP-forming) (EC 6.3.2.13), encoded by Calni_1730 or MetaCyc_GHD1_1769_MONOMER.
- H(+) + ADP + phosphate + UDP-N-acetylmuramoyl-L-alanyl-D-glutamate(4-) ⇌ UDP-N-acetylmuramoyl-L-alaninate(3-) + ATP + D-glutamate in the intracellular. UDP-N-acetylmuramoyl-L-alanine:D-glutamate ligase(ADP-forming) (EC 6.3.2.9), encoded by Calni_1727 or MetaCyc_GHD1_1766_MONOMER.
- H(+) + UDP-N-acetylmuramoyl-L-alaninate(3-) + ADP + phosphate ⇌ ATP + L-alanine zwitterion + UDP-N-acetyl-alpha-D-muramate in the intracellular. UDP-N-acetylmuramate:L-alanine ligase (ADP-forming) (EC 6.3.2.8), encoded by Calni_1724 or MetaCyc_GHD1_1763_MONOMER.
- H(+) + NADH(2-) + UDP-N-acetyl-3-O-(1-carboxylatovinyl)-alpha-D-glucosamine ⇌ UDP-N-acetyl-alpha-D-muramate + NAD(+) in the intracellular. UDP-N-acetylmuramate:NADP+ oxidoreductase (EC 1.1.1.158), encoded by Calni_0129.
- H(+) + UDP-N-acetyl-3-O-(1-carboxylatovinyl)-alpha-D-glucosamine + NADPH ⇌ NADP(+) + UDP-N-acetyl-alpha-D-muramate in the intracellular. UDP-N-acetylmuramate:NADP+ oxidoreductase (EC 1.1.1.158), encoded by Calni_0129 or MetaCyc_GHD1_129_MONOMER.
- H2O + Undecaprenyl diphosphate ⇌ H(+) + ditrans,octacis-undecaprenyl phosphate + phosphate in the intracellular. undecaprenyl-diphosphate phosphohydrolase (EC 3.6.1.27), encoded by Calni_1410.
- undecaprenyldiphosphonato-N-acetylmuramoyl-L-alanyl-D-gamma-glutamyl-L-lysyl-D-alanyl-D-alanine + UMP(2-) ⇌ UDP-N-acetyl-alpha-D-muramoyl-L-alanyl-gamma-D-glutamyl-L-lysyl-D-alanyl-D-alanine + ditrans,octacis-undecaprenyl phosphate in the intracellular. UDPMurAc(oyl-L-Ala-D-gamma-Glu-L-Lys-D-Ala-D-Ala):undecaprenyl-phosphate phospho-N-acetylmuramoyl-pentapeptide-transferase (EC 2.7.8.13), encoded by Calni_1728.
- UDP-N-acetylmuramoyl-L-alanyl-D-glutamyl-6-carboxy-L-lysyl-D-alanyl-D-alanine + ditrans,octacis-undecaprenyl phosphate ⇌ N-acetylmuramoyl-L-alanyl-D-glutamyl-meso-2,6-diaminopimelyl-D-alanyl-D-alanine-diphosphoundecaprenol + UMP(2-) in the intracellular. UDP-N-acetylmuramoyl-L-alanyl-gamma-D-glutamyl-meso-2,6-diaminopimeloyl-D-alanyl-D-alanine:undecaprenyl-phosphate phospho-N-acetylmuramoyl-pentapeptide-transferase (EC 2.7.8.13), encoded by Calni_1728 or MetaCyc_GHD1_1767_MONOMER.
- H(+) + N-acetylmuramoyl-L-alanyl-D-glutamyl-meso-2,6-diaminopimelyl-D-alanyl-D-alanine-diphosphoundecaprenyl-N-acetylglucosamine + UDP ⇌ N-acetylmuramoyl-L-alanyl-D-glutamyl-meso-2,6-diaminopimelyl-D-alanyl-D-alanine-diphosphoundecaprenol + UDP-N-acetyl-alpha-D-glucosamine(2-) in the intracellular. UDP-N-acetyl-D-glucosamine:undecaprenyl-diphospho-N-acetylmuramoyl-L-alanyl-gamma-D-glutamyl-meso-2,6-diaminopimeloyl-D-alanyl-D-alanine 4-beta-N-acetylglucosaminlytransferase (EC 2.4.1.227), encoded by Calni_1725 or MetaCyc_GHD1_1764_MONOMER.
- UDP-N-acetyl-alpha-D-glucosamine(2-) + phosphoenolpyruvate ⇌ UDP-N-acetyl-3-O-(1-carboxylatovinyl)-alpha-D-glucosamine + phosphate in the intracellular. Phosphoenolpyruvate:UDP-N-acetyl-D-glucosamine 1-carboxyvinyl-transferase (EC 2.5.1.7), encoded by Calni_0298 or MetaCyc_GHD1_302_MONOMER.
- H(+) + undecaprenyldiphosphonato-N-acetyl-(N-acetylglucosaminyl)muramoyl-L-alanyl-gamma-D-glutamyl-L-lysyl-D-alanyl-D-alanine + UDP ⇌ undecaprenyldiphosphonato-N-acetylmuramoyl-L-alanyl-D-gamma-glutamyl-L-lysyl-D-alanyl-D-alanine + UDP-N-acetyl-alpha-D-glucosamine(2-) in the intracellular. UDP-N-acetyl-D-glucosamine:N-acetyl-alpha-D-muramyl(oyl-L-Ala-gamma-D-Glu-L-Lys-D-Ala-D-Ala)-diphosphoundecaprenol 4-beta-N-acetylglucosaminlytransferase (EC 2.4.1.227), encoded by Calni_1725 or MetaCyc_GHD1_1764_MONOMER.